1496.6008 (emmamglass/ProbioticsAndWomensHealth): Carbon fixation pathways in prokaryotes
Organism: Clostridioides difficile
3 reactions and 3 genes.
The model file names no subsystems; reactions are grouped by the subsystem or pathway that their identifiers have in BiGG, VMH, KEGG or MetaCyc, so a group may be only a fragment of its pathway.
Gene identifiers with a prefix, such as pdc:CDIF630_03110, appear to be sequence matches in KEGG and can belong to other species.

reaction | equation | compartment | EC | gene rule | PMID
rxn35427_c: Propanoyl-Coa:Nadp+ 2-Oxidoreductase, Nucleus | NADP + Propionyl-CoA <=> NADPH + Acrylyl-CoA + H+ | cytosol | 1.3.1.-, 1.3.1.84 | pdc:CDIF630_03110 | -
rxn06149_c: 5-Methyltetrahydrofolate:Corrinoid Co-Methyltransferase | Corrinoid + H+ + 5-Methyltetrahydrofolate <=> Methylcorrinoid + Tetrahydrofolate | cytosol | 2.1.1.-, 2.1.1.258, 2.3.1.169 | cdf:CD630_07270 | -
rxn00286_c: Succinyl-Coa:Malate Coa-Transferase | Succinyl-CoA + L-Malate <=> Malyl-CoA + Succinate | cytosol | 2.8.3.-, 2.8.3.22 | cau:Caur_0178 | -

Genes: pdc:CDIF630_03110, cdf:CD630_07270, cau:Caur_0178